One subsystem of Path2Models BMID000000142504, a genome-scale metabolic model of Enterococcus faecalis str. Symbioflor 1: 3 reactions and 2 genes.
The model assigns no subsystems; reactions are grouped by the KEGG pathway of their KEGG reaction, so a group may be only a fragment of its pathway. Arrows are two-way because the pipeline did not curate directions.

1. L-glutamate:tRNA(Glu) ligase (AMP-forming), EC 6.1.1.17, 6.1.1.24
   ATP + L-glutamate + tRNA(Glu) <-> diphosphate(3-) + AMP + L-glutamyl-tRNA(Glu)  (intracellular)
   Genes: EFS1_0044

2. Coproporphyrinogen:oxygen oxidoreductase(decarboxylating), EC 1.3.3.3
   2 H(+) + dioxygen + coproporphyrinogen III(4-) <-> 2 CO(2) + 2 H2O + protoporphyrinogen(2-)  (intracellular)
   Genes: EFS1_1123

3. coproporphyrinogen-III:S-adenosyl-L-methionine oxidoreductase(decarboxylating), EC 1.3.99.22
   2 CO(2) + 2 5'-deoxyadenosine + protoporphyrinogen(2-) + 2 L-methionine zwitterion <-> 2 S-adenosyl-L-methionine + coproporphyrinogen III(4-)  (intracellular)
   Genes: EFS1_1123

Subsystem: Porphyrin and chlorophyll metabolism